Cardiolipin Biosynthesis CL(12:0/15:0/i-18:0/a-21:0) (SMP0190573)

Organism: Homo sapiens
Category: Metabolite Pathway / Metabolic

Summary:
Cardiolipin (CL) is an important component of the inner mitochondrial membrane where it constitutes about 20% of the total lipid composition. It is essential for the optimal function of numerous enzymes that are involved in mitochondrial energy metabolism (Wikipedia). Cardiolipin biosynthesis occurs mainly in the mitochondria, but there also exists an alternative synthesis route for CDP-diacylglycerol that takes place in the endoplasmic reticulum. This second route may supplement this pathway. All membrane-localized enzymes are coloured dark green in the image. First, dihydroxyacetone phosphate (or glycerone phosphate) from glycolysis is used by the cytosolic enzyme glycerol-3-phosphate dehydrogenase [NAD(+)] to synthesize sn-glycerol 3-phosphate. Second, the mitochondrial outer membrane enzyme glycerol-3-phosphate acyltransferase esterifies an acyl-group to the sn-1 position of sn-glycerol 3-phosphate to form 1-acyl-sn-glycerol 3-phosphate (lysophosphatidic acid or LPA). Third, the enzyme 1-acyl-sn-glycerol-3-phosphate acyltransferase converts LPA into phosphatidic acid (PA or 1,2-diacyl-sn-glycerol 3-phosphate) by esterifying an acyl-group to the sn-2 position of the glycerol backbone. PA is then transferred to the inner mitochondrial membrane to continue cardiolipin synthesis. Fourth, magnesium-dependent phosphatidate cytidylyltransferase catalyzes the conversion of PA into CDP-diacylglycerol. Fifth, CDP-diacylglycerol--glycerol-3-phosphate 3-phosphatidyltransferase synthesizes phosphatidylglycerophosphate (PGP). Sixth, phosphatidylglycerophosphatase and protein-tyrosine phosphatase dephosphorylates PGP to form phosphatidylglycerol (PG). Last, cardiolipin synthase catalyzes the synthesis of cardiolipin by transferring a phosphatidyl group from a second CDP-diacylglycerol to PG. It requires a divalent metal cation cofactor.

Reactions among these elements:
1. Dihydroxyacetone phosphate + NADH => Glycerol 3-phosphate + NAD; catalysed by Glycerol-3-phosphate dehydrogenase [NAD(+)], cytoplasmic (GPD1)
2. Lauroyl-CoA + Glycerol 3-phosphate => Coenzyme A + LysoPA(12:0/0:0); catalysed by Glycerol-3-phosphate acyltransferase (GPAM), glycerol-3-phosphate acyltransferase

Proteins:
Glycerol-3-phosphate dehydrogenase [NAD(+)], cytoplasmic (GPD1, P21695); 1-Acyl-sn-glycerol-3-phosphate acyltransferase epsilon (AGPAT5, Q9NUQ2); Phosphatidate cytidylyltransferase 2 (CDS2, O95674); CDP-diacylglycerol--glycerol-3-phosphate 3-phosphatidyltransferase, mitochondrial (PGS1, Q32NB8); Phosphatidylglycerophosphatase and protein-tyrosine phosphatase 1 (PTPMT1, Q8WUK0); Cardiolipin synthase (CRLS1, Q9UJA2); Glycerol-3-phosphate acyltransferase

Genes in the diagram:
GPAM

Metabolites:
CDP-DG(12:0/15:0); CDP-DG(i-18:0/a-21:0); Coenzyme A; Cytidine monophosphate; Cytidine triphosphate; Dihydroxyacetone phosphate; Glycerol 3-phosphate; Hydrogen Ion; Lauroyl-CoA; LysoPA(12:0/0:0); NAD; NADH; PA(12:0/15:0); Pentadecanoyl-CoA; PG(16:0/16:0); PGP(12:0/15:0); Phosphate; Pyrophosphate; Water

References:
PMID 16678169, PMID 21173190, PMID 22409430, PMID 18238778, PMID 24549054, PMID 7772607, PMID 14702039, PMID 17974005